Pathway: Ribosome - Bifidobacterium catenulatum DSM 16992 = JCM 1194 = LMG 11043
KEGG pathway bcat03010
Organism: Bifidobacterium catenulatum DSM 16992 = JCM 1194 = LMG 11043 (Prokaryotes > Bacteria > Actinomycetota > Bifidobacterium)
Genes are placed on KEGG's reference pathway by orthology. The organism may not use every step.
Only part of this genome's gene assignments is listed here.
Class: Genetic Information Processing > Translation

## Genes
* BBCT_0232: large subunit ribosomal protein L1 [K02863]
* BBCT_0265: large subunit ribosomal protein L10 [K02864]
* BBCT_0231: large subunit ribosomal protein L11 [K02867]
* BBCT_0298: 50S ribosomal protein L13 [K02871]
* BBCT_0319: large subunit ribosomal protein L14 [K02874]
* BBCT_0328: large subunit ribosomal protein L15 [K02876]
* BBCT_0316: large subunit ribosomal protein L16 [K02878]
* BBCT_0336: large subunit ribosomal protein L17 [K02879]
* BBCT_0325: large subunit ribosomal protein L18 [K02881]
* BBCT_1185: large subunit ribosomal protein L20 [K02887]
* BBCT_0224: large subunit ribosomal protein L21 [K02888]
* BBCT_0314: large subunit ribosomal protein L22 [K02890]
* BBCT_0311: large subunit ribosomal protein L23 [K02892]
* BBCT_0320: large subunit ribosomal protein L24 [K02895]
* BBCT_0786: large subunit ribosomal protein L25 [K02897]
* BBCT_0225: large subunit ribosomal protein L27 [K02899]
* BBCT_0181: large subunit ribosomal protein L28 [K02902]
* BBCT_0317: large subunit ribosomal protein L29 [K02904]
* BBCT_0309: large subunit ribosomal protein L3 [K02906]
* BBCT_0327: large subunit ribosomal protein L30 [K02907]
* BBCT_0419: large subunit ribosomal protein L31 [K02909]
* BBCT_0201: large subunit ribosomal protein L32 [K02911]
* BBCT_0277: large subunit ribosomal protein L33 [K02913]
* BBCT_1710: large subunit ribosomal protein L34 [K02914]
* BBCT_1186: large subunit ribosomal protein L35 [K02916]
* BBCT_0332: large subunit ribosomal protein L36 [K02919]
* BBCT_0310: large subunit ribosomal protein L4 [K02926]
* BBCT_0321: large subunit ribosomal protein L5 [K02931]
* BBCT_0266: large subunit ribosomal protein L7/L12 [K02935]
* BBCT_1531: large subunit ribosomal protein L9 [K02939]
* BBCT_0701: small subunit ribosomal protein S1 [K02945]
* BBCT_0334: small subunit ribosomal protein S11 [K02948]
* BBCT_0531: small subunit ribosomal protein S12 [K02950]
* BBCT_0333: small subunit ribosomal protein S13 [K02952]
* BBCT_0322: small subunit ribosomal protein S14 [K02954]
* BBCT_0243: small subunit ribosomal protein S15 [K02956]
* BBCT_0187: small subunit ribosomal protein S16 [K02959]
* BBCT_0318: small subunit ribosomal protein S17 [K02961]
* BBCT_1532: small subunit ribosomal protein S18 [K02963]
* BBCT_0313: small subunit ribosomal protein S19 [K02965]
* BBCT_0993: small subunit ribosomal protein S2 [K02967]
* BBCT_0792: 30S ribosomal protein S20 [K02968]
* BBCT_0315: small subunit ribosomal protein S3 [K02982]
* BBCT_0742: small subunit ribosomal protein S4 [K02986]
* BBCT_0326: small subunit ribosomal protein S5 [K02988]
* BBCT_1534: small subunit ribosomal protein S6 [K02990]
* BBCT_0532: small subunit ribosomal protein S7 [K02992]
* BBCT_0323: small subunit ribosomal protein S8 [K02994]
* BBCT_0299: small subunit ribosomal protein S9 [K02996]
